BiGGr 316407_41: Methylglyoxal Metabolism
Organism: Escherichia coli str. K-12 substr. W3110 (genome 316407.41)
9 reactions and 9 genes.
The model file names no subsystems; reactions are grouped by the subsystem or pathway that their identifiers have in BiGG, VMH, KEGG or MetaCyc, so a group may be only a fragment of its pathway.

reaction | equation | compartment | EC | gene rule | PMID
MGSA: methylglyoxal synthase | glycerone phosphate(2-) → methylglyoxal + phosphate | cytosol | 4.2.3.3 | IHCJIIMH_00871 | -
LGTHL: lactoylglutathione lyase | glutathionate(1-) + methylglyoxal → (R)-S-lactoylglutathionate(1-) | cytosol | 4.4.1.5 | IHCJIIMH_01578 | -
GLYOX: hydroxyacylglutathione hydrolase | H2O + (R)-S-lactoylglutathionate(1-) → glutathionate(1-) + hydron + (R)-lactate | cytosol | 3.1.2.6 | IHCJIIMH_00207 | -
ALR2: aldose reductase (methylglyoxal) | hydron + methylglyoxal + NADPH(4-) → hydroxyacetone + NADP(3-) | cytosol | 1.1.1, 1.1.1.- | IHCJIIMH_02919 or IHCJIIMH_00202 or IHCJIIMH_01709 | -
LALDO3: L-Lactaldehyde:NADP+ 1-oxidoreductase | hydron + methylglyoxal + NADPH(4-) → (S)-lactaldehyde + NADP(3-) | cytosol | 1.1.1.283, 1.2.1.49 | - | -
LALDO2x: D-Lactaldehyde:NAD+ 1-oxidoreductase | hydron + methylglyoxal + NADH(2-) → (R)-lactaldehyde + NAD(1-) | cytosol | 1.1.1.78, 1.1.1.79 | IHCJIIMH_03241 | -
ALR2x: aldose reductase (methylglyoxal) (nadh) | hydron + methylglyoxal + NADH(2-) → hydroxyacetone + NAD(1-) | cytosol | - | IHCJIIMH_01699 | -
GLYOX3: glyoxalase III | H2O + methylglyoxal → hydron + (R)-lactate | cytosol | 4.2.1.130 | IHCJIIMH_01891 | -
AACTOOR: Aminoacetone:oxygen oxidoreductase(deaminating)(flavin-containing) | ammonioacetone + H2O + dioxygen → hydrogen peroxide + methylglyoxal + ammonium | cytosol | 1.4.3.21, 1.4.3.4, 1.4.3.6 | - | -